Exchange/demand reaction in Enterococcus faecalis D3
Subsystem of AGORA2 Enterococcus faecalis D3, a genome-scale metabolic model of Enterococcus faecalis D3, version 2.01. It holds 173 reactions and 119 genes.

1. Demand for ATP, Cytosolic
   ATP + H2O -> ADP + H+ + phosphate  (cytosol)

2. DNA replication
   -> DNA replication  (cytosol)
   Genes: WMG_RS12355 and WMG_RS03950 and WMG_RS12200 and WMG_RS06660 and WMG_RS15185 and WMG_RS11825 and (WMG_RS08135 or WMG_RS09260 or WMG_RS03985 or WMG_RS0103555) and WMG_RS11885 and (WMG_RS07425 or WMG_RS10820) and WMG_RS06655 and WMG_RS03970 and WMG_RS16495 and WMG_RS16585 and WMG_RS11830 and unknown gene and WMG_RS11745 and WMG_RS18215 and WMG_RS12195 and WMG_RS03975 and WMG_RS03955 and WMG_RS09580 and WMG_RS18090 and unknown gene

3. Protein biosynthesis
   -> Protein biosynthesis  (cytosol)
   Genes: WMG_RS04695 and WMG_RS13425 and WMG_RS04800 and WMG_RS04780 and WMG_RS04760 and (WMG_RS18640 or WMG_RS04750) and (WMG_RS04420 or WMG_RS03740) and WMG_RS18170 and WMG_RS04820 and WMG_RS03945 and WMG_RS04725 and (WMG_RS06225 or WMG_RS12775) and WMG_RS04145 and WMG_RS04690 and WMG_RS04700 and WMG_RS07580 and WMG_RS16265 and WMG_RS04810 and WMG_RS18710 and WMG_RS04655 and WMG_RS04770 and WMG_RS15040 and WMG_RS17935 and WMG_RS12565 and WMG_RS04685 and WMG_RS14995 and WMG_RS04775 and WMG_RS08740 and WMG_RS16260 and WMG_RS04000 and WMG_RS15000 and WMG_RS04705 and WMG_RS17040 and unknown gene and WMG_RS07035 and WMG_RS07860 and WMG_RS04745 and WMG_RS15170 and WMG_RS14965 and WMG_RS04680 and WMG_RS13745 and WMG_RS04710 and WMG_RS10015 and WMG_RS14825 and WMG_RS06670 and WMG_RS07650 and WMG_RS16255 and WMG_RS04740 and WMG_RS04805 and WMG_RS10010 and WMG_RS04650 and WMG_RS03980 and WMG_RS04755 and WMG_RS04955 and WMG_RS03990 and WMG_RS18205 and WMG_RS04720 and WMG_RS04765 and WMG_RS18715 and WMG_RS04735 and WMG_RS06675 and (WMG_RS16325 or WMG_RS16680 or WMG_RS18645) and WMG_RS17960 and WMG_RS07575 and WMG_RS11390 and WMG_RS16690 and WMG_RS06680 and WMG_RS04155 and (WMG_RS09600 or WMG_RS08430) and WMG_RS15315 and WMG_RS10285 and WMG_RS04980 and WMG_RS04715 and WMG_RS04730 and WMG_RS13740 and (WMG_RS16085 or WMG_RS14630) and WMG_RS07870

4. RNA transcription
   -> RNA transcription  (cytosol)
   Genes: WMG_RS04815 and WMG_RS11920 and WMG_RS11750 and WMG_RS18740 and WMG_RS10370 and WMG_RS18745 and WMG_RS18095 and WMG_RS10770 and unknown genes and WMG_RS13430 and WMG_RS03940 and WMG_RS10375

Boundary reactions, cytosol, leaves the system: 2-(Hydroxymethyl)phenol; 4-Hydroxy-benzyl alcohol; 5-deoxyribose; 5-Methylthio-D-ribose; glycolaldehyde; Hydroquinone; Sodium; teichuronic acid (GlcA + GalNac, 45 repeating unit).

Boundary reactions, cytosol, both ways: 4,5-dihydroxy-2,3-pentanedione; Produced biomass; Peptidoglycan polymer (n-1 subunits).

Boundary reactions, extracellular space, both ways: 1,5-Diaminopentane; 2-Oxobutanoate; L-dopa; 4-Aminobenzoate; 4-Amino-5-hydroxymethyl-2-methylpyrimidine; 5-Fluorouracil; 5-Methyltetrahydrofolate; Acetate; Acetaldehyde; N-acetyl-D-glucosamine; (R)-Acetoin; Adenine; Adenosine; Adenosylcobalamin; L-alanine; L-alanyl-L-aspartate; L-alanyl-L-glutamine; L-alanyl-L-glutamate; L-alanylglycine; L-alanyl-L-histidine; L-alanyl-L-leucine; L-alanyl-L-threonine; Allantoin; L-arabinose; Arbutin; L-arginine; Arsenobetaine; L-asparagine; L-aspartate; Biotin; calcium(2+); Cob(I)alamin; Cob(II)alamin; Cadmium; cellobiose; L-cysteinylglycine; Choline; Choline sulfate; Citrate; Chloride; Carbon dioxide; Co2+; L-Carnitine; cytosine; crotonobetaine; Cu2+; L-cysteine; Gemcitabine; 2,2-Difluorodeoxyuridine; Dopamine; 2-deoxy-D-ribose; Ethanolamine; Ethanol; 5-Fluorocytosine; Fe2+; Fe3+; Ferrichrome; Folate; Formate; D-Fructose; D-Galactose; galactitol; D-Glucosamine; gamma-butyrobetaine; D-glucose; D-gluconate; L-glutamine; L-glutamate; Glycine; Glycyl-L-asparagine; Glycyl-L-aspartate; glycine betaine; Glycerol; Gly-Cys; Glycyl-L-glutamine; Glycyl-L-glutamate; Glycylleucine; Glycyl-L-methionine; Glycylphenylalanine; Glycylproline; Glycyl-L-tyrosine; Guanine; proton; Water; Hydrogen sulfide; Hg2+; L-histidine; Hypoxanthine; L-isoleucine; potassium; Kestose (2 fru, 1 glc inulin-type fructo-oligosaccharide); Kestopentaose (4 fru, 1 glc inulin-type fructo-oligosaccharide); Kestotetraose (3 fru, 1 glc inulin-type fructo-oligosaccharide); L-lactate; Lactose; L-leucine; L-lysine; L-malate; Maltose; Maltohexaose; maltotriose; D-Mannose; D-Methionine; L-methionine; L-methionyl-L-alanine; L-methionine-R-sulfoxide; L-Methionine Sulfoxide; magnesium; Mn2+; D-Mannitol; Menaquinone 7; Menaquinone 8; Sodium; Nicotinate; Ammonium; NMN; Nitrite; Nitrate; O2; Ornithine; Lead; L-phenylalanine; Protoheme; hydrogenphosphate; (R)-Pantothenate; Diphosphate; L-proline; Putrescine; Pyridoxamine; Pyridoxal; Pyridoxine; Pyruvate; Ubiquinone-8; R406; R788 (Fostamatinib); D-ribose; Riboflavin; Salicin; D-glucitol; L-serine; sulfate; Spermidine; Succinate; Sucrose; 5,6,7,8-Tetrahydrofolate; Thiamin; L-threonine; trimethylamine; Trimethylamine N-oxide; Trehalose.

Boundary reactions, extracellular space, both ways: L-tryptophan; Tyramine; L-tyrosine; uracil; Urea; L-valine; Xanthine; Zinc.